1290428.3 (emmamglass/PATHGENN): Pentose phosphate pathway
Organism: Rickettsia prowazekii str. Breinl
3 reactions and 3 genes.
The model file names no subsystems; reactions are grouped by the subsystem or pathway that their identifiers have in BiGG, VMH, KEGG or MetaCyc, so a group may be only a fragment of its pathway.
Identifiers like tid:Thein_0176 are KEGG genes, often of other species, which seem to stand in for this genome's matching genes.

1. 2-Deoxy-D-Ribose-5-Phosphate Acetaldehyde-Lyase (D-Glyceraldehyde-3-Phosphate-Forming), EC 4.1.2.4
   deoxyribose-5-phosphate ⇌ Glyceraldehyde3-phosphate + Acetaldehyde  (cytosol)
   Genes: tid:Thein_0176

2. 5-phosphoribose isomerase, EC 5.3.1.6
   ribose-5-phosphate ⇌ D-Ribulose5-phosphate  (cytosol)
   Genes: rpr:RP299

3. Phosphoglucomutase, EC 5.4.2.2, 5.4.2.7
   Ribose 1-phosphate ⇌ alpha-D-Ribose 5-phosphate  (cytosol)
   Genes: stur:STURON_00823